A KEGG organism pathway
Organism: Ralstonia solanacearum Po82 (Prokaryotes > Bacteria > Betaproteobacteria > Ralstonia)
Derived from the reference map by orthology, which does not show that the pathway is active here.

## Genes
* ppiA (RSPO_c02206): peptidyl-prolyl cis-trans isomerase a (rotamase a) [K03767; EC 5.2.1.8]

The pathway described above: Viral life cycle - HIV-1 - Ralstonia solanacearum Po82
KEGG pathway rsn03250
Class: Genetic Information Processing > Information processing in viruses
